AGORA2 Escherichia coli MS 187 1: Citric acid cycle
Organism: Escherichia coli MS 187 1
26 reactions and 39 genes.

1. aconitase (half-reaction A, Citrate hydro-lyase) (ACONTa), EC 4.2.1.3
   Citrate <=> cis-Aconitate + Water  (cytosol)
   Genes: HMPREF9550_RS02785 or (HMPREF9550_RS19335 and HMPREF9550_RS19335)

2. aconitase (half-reaction B, Isocitrate hydro-lyase) (ACONTb), EC 4.2.1.3
   cis-Aconitate + Water <=> Isocitrate  (cytosol)
   Genes: HMPREF9550_RS02785 or (HMPREF9550_RS19335 and HMPREF9550_RS19335)

3. isocitrate dehydrogenase NAD irreversible (ICDHxi)
   Isocitrate + Nicotinamide adenine dinucleotide => 2-Oxoglutarate + Carbon dioxide + Nicotinamide adenine dinucleotide - reduced  (cytosol)

4. 2-oxoglutarate dehydrogenase (r0163c), EC 1.2.4.2
   2-Oxoglutarate + proton + Thiamine diphosphate => 3-Carboxy-1-hydroxypropyl-ThPP + Carbon dioxide  (cytosol)
   Genes: 749547.3.1724_12.peg or 749547.3.1725_11.peg or 749547.3.3821_13.peg

5. 3-Carboxy-1-hydroxypropyl-ThPP:lipoamide (3CARLPDH), EC 1.2.4.2
   3-Carboxy-1-hydroxypropyl-ThPP + lipoamide <=> S-Succinyldihydrolipoamide + Thiamine diphosphate  (cytosol)
   Genes: 749547.3.1724_12.peg or 749547.3.1725_11.peg or 749547.3.3821_13.peg

6. Isocitrate Dehydrogenase (NADP) (ICDHy), EC 1.1.1.42
   Isocitrate + Nicotinamide adenine dinucleotide phosphate => 2-Oxoglutarate + Carbon dioxide + Nicotinamide adenine dinucleotide phosphate - reduced  (cytosol)
   Genes: 749547.3.647_7.peg

7. Isocitrate lyase (ICL), EC 4.1.3.1
   Isocitrate => glyoxylate + Succinate  (cytosol)
   Genes: 749547.3.2000_41.peg

8. succinate dehydrogenase (SUCD1i)
   Flavin adenine dinucleotide oxidized + Succinate => Flavin adenine dinucleotide reduced + Fumarate  (cytosol)

9. fumarate reductase (FRD2), EC 1.3.99.1
   Fumarate + Menaquinol 8 => Menaquinone 8 + Succinate  (cytosol)
   Genes: 749547.3.1520_26.peg or 749547.3.1521_24.peg or 749547.3.1523_22.peg

10. Malate dehydrogenase (menaquinone 8 as acceptor) (MDH3), EC 1.1.5.4
   L-malate + Menaquinone 8 => Menaquinol 8 + Oxaloacetate  (cytosol)
   Genes: 749547.3.3534_40.peg

11. Malate Dehydrogenase (MDH), EC 1.1.1.299, 1.1.1.37
   L-malate + Nicotinamide adenine dinucleotide <=> proton + Nicotinamide adenine dinucleotide - reduced + Oxaloacetate  (cytosol)
   Genes: 749547.3.2168_38.peg

12. ITP oxaloacetate carboxy lyase adding ITP phosphoenolpyruvate forming, irreversible (OAACLi)
   ITP(3-) + Oxaloacetate => Carbon dioxide + IDP(3-) + Phosphoenolpyruvate  (cytosol)
   Genes: HMPREF9550_RS18670

13. Oxaloacetate synthase, reversible (OAASr), EC 2.3.3.1, 2.3.3.3, 4.1.3.7
   Citrate + Coenzyme A + proton <=> Acetyl-CoA + Water + Oxaloacetate  (cytosol)
   Genes: 749547.3.1734.peg

14. phosphoenolpyruvate carboxykinase (PPCK), EC 4.1.1.49
   ATP + Oxaloacetate => ADP + Carbon dioxide + Phosphoenolpyruvate  (cytosol)
   Genes: HMPREF9550_RS05565

15. succinate dehydrogenase (irreversible) (menaquinone8) (SUCDimq)
   Menaquinone 8 + Succinate => Fumarate + Menaquinol 8  (cytosol)
   Genes: 749547.3.1731_33.peg or 749547.3.1732_29.peg

16. fumarate reductase (FRD3), EC 1.3.99.1
   2-Demethylmenaquinol 8 + Fumarate => 2-Demethylmenaquinone 8 + Succinate  (cytosol)
   Genes: 749547.3.1520_26.peg or 749547.3.1521_24.peg or 749547.3.1523_22.peg

17. succinate dehydrogenase (irreversible) (SUCDi), EC 1.3.5.2
   Ubiquinone-8 + Succinate => Fumarate + Ubiquinol-8  (cytosol)
   Genes: 749547.3.1731_33.peg or 749547.3.1732_29.peg

18. fumarate reductase (FRD7), EC 1.3.99.1
   Fumarate + Ubiquinol-8 => Ubiquinone-8 + Succinate  (cytosol)

19. succinyl-CoA synthetase (ADP-forming) (SUCOAS), EC 6.2.1.5
   ATP + Coenzyme A + Succinate <=> ADP + hydrogenphosphate + Succinyl-CoA  (cytosol)
   Genes: 749547.3.1722_20.peg or 749547.3.1723_21.peg

20. succinyl-CoA:enzyme N6-(dihydrolipoyl)lysine S-succinyltransferase, irreversible (r0556ci)
   dihydrolipoamide + Succinyl-CoA => S-Succinyldihydrolipoamide + Coenzyme A  (cytosol)
   Genes: 749547.3.1724_12.peg or 749547.3.1725_11.peg or 749547.3.3821_13.peg

21. Fumarase (FUM), EC 4.2.1.2
   Fumarate + Water <=> L-malate  (cytosol)
   Genes: 749547.3.1505_36.peg or 749547.3.2660_35.peg or 749547.3.3555_36.peg or 749547.3.3556_34.peg

22. (S)-Malate:FAD oxidoreductase, irreversible (MALFADOi)
   Flavin adenine dinucleotide oxidized + L-malate => Flavin adenine dinucleotide reduced + Oxaloacetate  (cytosol)
   Genes: WP_000758073.1 or HMPREF9550_RS04025

23. Malate dehydrogenase (ubiquinone 8 as acceptor) (MDH2), EC 1.1.5.4
   L-malate + Ubiquinone-8 => Oxaloacetate + Ubiquinol-8  (cytosol)
   Genes: 749547.3.3534_40.peg

24. malic enzyme (NAD) (ME1), EC 1.1.1.38
   L-malate + Nicotinamide adenine dinucleotide => Carbon dioxide + Nicotinamide adenine dinucleotide - reduced + Pyruvate  (cytosol)
   Genes: HMPREF9550_RS11780 or WP_000433476.1

25. Citrate Lyase (CITL), EC 4.1.3.6
   Citrate => Acetate + Oxaloacetate  (cytosol)
   Genes: HMPREF9550_RS03655 or (HMPREF9550_RS03660 or WP_024198761.1) or HMPREF9550_RS03650

26. succinate dehyrdogenase (SUCD4), EC 1.3.99.1
   Flavin adenine dinucleotide reduced + Ubiquinone-8 <=> Flavin adenine dinucleotide oxidized + Ubiquinol-8  (cytosol)
   Genes: ((HMPREF9550_RS12130 or HMPREF9550_RS13100) and (WP_000775540.1 or HMPREF9550_RS13095 or HMPREF9550_RS18265 or HMPREF9550_RS12125)) or HMPREF9550_RS12115 or HMPREF9550_RS12120